Organism: Saccharomyces cerevisiae S288C
Source: YMDB

Reactions of these enzymes among the pathway's metabolites
1. PA(10:0/18:0) + Hydrogen Ion + Cytidine triphosphate => Pyrophosphate + CDP-DG(10:0/18:0); enzyme: Phosphatidate cytidylyltransferase (CDS1), Phosphatidate cytidylyltransferase, mitochondrial (TAM41)
2. CDP-DG(10:0/18:0) + Glycerol 3-phosphate => PGP(16:0/16:0) + Hydrogen Ion + Cytidine monophosphate; enzyme: CDP-diacylglycerol--glycerol-3-phosphate 3-phosphatidyltransferase (PGS1)
3. PGP(16:0/16:0) + water => phosphate + PG(16:0/16:0); enzyme: Phosphatidylglycerophosphatase GEP4, mitochondrial (GEP4)
4. PG(16:0/16:0) + CDP-DG(18:1(11Z)/20:1(11Z)) => Cytidine monophosphate + Hydrogen Ion + CL(10:0/18:0/18:1(11Z)/20:1(11Z)); enzyme: Cardiolipin synthase (CRD1)
5. CL(10:0/18:0/18:1(11Z)/20:1(11Z)) => 1-MLCL(0:0/16:0/16:0/16:0); enzyme: Cld1p (N1P9W4)
6. 2-MLCL(16:0/16:0/16:0/0:0) => CL(10:0/18:0/18:1(11Z)/20:1(11Z)); enzyme: Taz1p (N1NWI7)

Proteins
Probable 1-acyl-sn-glycerol-3-phosphate acyltransferase (SLC1, YDL052C, P33333); Glycerol-3-phosphate O-acyltransferase 1 (GPT1, YBL011W, P32784); Glycerol-3-phosphate O-acyltransferase 2 (GPT2, YKR067W, P36148); Lysophospholipid acyltransferase (ALE1, YOR175C, Q08548); CDP-diacylglycerol--glycerol-3-phosphate 3-phosphatidyltransferase (PGS1, YCL004W, P25578); Phosphatidate cytidylyltransferase (CDS1, YBR029C, P38221); Cardiolipin synthase (CRD1, YDL142C, Q07560); Lipase 5 (TGL5, YOR081C, Q12043); Lipase 4 (TGL4, YKR089C, P36165); Phosphatidylglycerophosphatase GEP4, mitochondrial (GEP4, YHR100C, P38812); Taz1p (N1NWI7); Cld1p (N1P9W4); Mitochondrial distribution and morphology protein 35 (MDM35, YKL053C-A, O60200); Mitochondrial distribution and morphology protein 10 (MDM10, YAL010C, P18409); Maintenance of mitochondrial morphology protein 1 (MMM1, YLL006W, P41800); Mitochondrial distribution and morphology protein 34 (MDM34, YGL219C, P53083); Phosphatidate cytidylyltransferase, mitochondrial (TAM41, YGR046W, P53230); Protein UPS1, mitochondrial (UPS1, YLR193C, Q05776); Lysophosphatidic acid:oleoyl-CoA acyltransferase 1 (LOA1, YPR139C, Q06508); Mitochondrial distribution and morphology protein 12 (MDM12, YOL009C, Q92328)

Metabolites
Coenzyme A; Glycerol 3-phosphate; Pyrophosphate; LPA(16:0/0:0); Cytidine triphosphate; Palmityl-CoA; Dihydroxyacetone phosphate; Cytidine monophosphate; NADPH; NADP; hexadec-2-enoyl-CoA; palmitoyl-CoA; hydron; water; phosphate; PA(16:0/16:1(9Z)); CL(10:0/18:0/18:1(11Z)/20:1(11Z)); 1-MLCL(0:0/16:0/16:0/16:0); 2-MLCL(16:0/16:0/16:0/0:0); CDP-DG(10:0/18:0); CDP-DG(18:1(11Z)/20:1(11Z)); PA(10:0/18:0); PGP(16:0/16:0); PG(16:0/16:0); Glycerone phosphate

Pathway: Cardiolipin Biosynthesis CL(10:0/18:0/18:1(11Z)/20:1(11Z)) (PW005633)